trehalose degradation II (cytosolic) in an organism or community that the file does not name
Subsystem of R_gnavus (DriesClose/Validation-PaRMMoSaHN), a genome-scale metabolic model of an organism or community that the file does not name. It holds 3 reactions and 2 genes.

1. ATP:D-glucose 6-phosphotransferase (rxn00216_c0), EC 2.7.1.1, 2.7.1.2
   D-Glucose + ATP → H+ + ADP + D-glucose-6-phosphate  (cytosol)
   Genes: BPNJPA_02350 or BPNJPA_04840
   KEGG R00299; MetaNetX MNXR100612

2. ATP:beta-D-glucose 6-phosphotransferase (rxn01169_c0), EC 2.7.1.1, 2.7.1.2
   beta-D-Glucose + ATP → H+ + ADP + beta-D-Glucose 6-phosphate  (cytosol)
   Genes: BPNJPA_02350 or BPNJPA_04840
   KEGG R01600; MetaNetX MNXR107081

3. ATP:alpha-D-glucose 6-phosphotransferase (rxn15249_c0), EC 2.7.1.1, 2.7.1.2
   ATP + ALPHA-D-GLUCOSE → H+ + ADP + 6-O-phosphonato-alpha-D-glucopyranose  (cytosol)
   Genes: BPNJPA_02350 or BPNJPA_04840